Organism: Escherichia coli (strain ATCC 8739 / DSM 1576 / Crooks)
Category: Metabolite Pathway / Metabolic

## Description
The metabolism of pyrimidines begins with L-glutamine interacting with water molecule and a hydrogen carbonate through an ATP driven carbamoyl phosphate synthetase resulting in a hydrogen ion, an ADP, a phosphate, an L-glutamic acid and a carbamoyl phosphate. The latter compound interacts with an L-aspartic acid through a aspartate transcarbamylase resulting in a phosphate, a hydrogen ion and a N-carbamoyl-L-aspartate. The latter compound interacts with a hydrogen ion through a dihydroorotase resulting in the release of a water molecule and a 4,5-dihydroorotic acid. This compound interacts with an ubiquinone-1 through a dihydroorotate dehydrogenase, type 2 resulting in a release of an ubiquinol-1 and an orotic acid. The orotic acid then interacts with a phosphoribosyl pyrophosphate through a orotate phosphoribosyltransferase resulting in a pyrophosphate and an orotidylic acid. The latter compound then interacts with a hydrogen ion through an orotidine-5 '-phosphate decarboxylase, resulting in an release of carbon dioxide and an Uridine 5' monophosphate. The Uridine 5' monophosphate process to get phosphorylated by an ATP driven UMP kinase resulting in the release of an ADP and an Uridine 5--diphosphate. Uridine 5-diphosphate can be metabolized in multiple ways in order to produce a Deoxyuridine triphosphate. 1.-Uridine 5-diphosphate interacts with a reduced thioredoxin through a ribonucleoside diphosphate reductase 1 resulting in the release of a water molecule and an oxidized thioredoxin and an dUDP. The dUDP is then phosphorylated by an ATP through a nucleoside diphosphate kinase resulting in the release of an ADP and a DeoxyUridine triphosphate. 2.-Uridine 5-diphosphate interacts with a reduced NrdH glutaredoxin-like protein through a Ribonucleoside-diphosphate reductase 1 resulting in a release of a water molecule, an oxidized NrdH glutaredoxin-like protein and a dUDP. The dUDP is then phosphorylated by an ATP through a nucleoside diphosphate kinase resulting in the release of an ADP and a DeoxyUridine triphosphate. 3.-Uridine 5-diphosphate is phosphorylated by an ATP-driven nucleoside diphosphate kinase resulting in an ADP and an Uridinetriphosphate. The latter compound interacts with a reduced flavodoxin through ribonucleoside-triphosphate reductase resulting in the release of an oxidized flavodoxin, a water molecule and a Deoxyuridine triphosphate 4.-Uridine 5-diphosphate is phosphorylated by an ATP-driven nucleoside diphosphate kinase resulting in an ADP and an Uridinetriphosphate The uridine triphosphate interacts with a L-glutamine and a water molecule through an ATP driven CTP synthase resulting in an ADP, a phosphate, a hydrogen ion, an L-glutamic acid and a cytidine triphosphate. The cytidine triphosphate interacts with a reduced flavodoxin through a ribonucleoside-triphosphate reductase resulting in the release of a water molecule, an oxidized flavodoxin and a dCTP. The dCTP interacts with a water molecule and a hydrogen ion through a dCTP deaminase resulting in a release of an ammonium molecule and a Deoxyuridine triphosphate. 5.-Uridine 5-diphosphate is phosphorylated by an ATP-driven nucleoside diphosphate kinase resulting in an ADP and an Uridinetriphosphate The uridine triphosphate interacts with a L-glutamine and a water molecule through an ATP driven CTP synthase resulting in an ADP, a phosphate, a hydrogen ion, an L-glutamic acid and a cytidine triphosphate. The cytidine triphosphate then interacts spontaneously with a water molecule resulting in the release of a phosphate, a hydrogen ion and a CDP. The CDP then interacts with a reduced NrdH glutaredoxin-like protein through a ribonucleoside-diphosphate reductase 2 resulting in the release of a water molecule, an oxidized NrdH glutaredoxin-like protein and a dCDP. The dCDP is then phosphorylated through an ATP driven nucleoside diphosphate kinase resulting in an ADP and a dCTP. The dCTP interacts with a water molecule and a hydrogen ion through a dCTP deaminase resulting in a release of an ammonium molecule and a Deoxyuridine triphosphate. 6.-Uridine 5-diphosphate is phosphorylated by an ATP-driven nucleoside diphosphate kinase resulting in an ADP and an Uridinetriphosphate The uridine triphosphate interacts with a L-glutamine and a water molecule through an ATP driven CTP synthase resulting in an ADP, a phosphate, a hydrogen ion, an L-glutamic acid and a cytidine triphosphate. The cytidine triphosphate then interacts spontaneously with a water molecule resulting in the release of a phosphate, a hydrogen ion and a CDP. The CDP interacts with a reduced thioredoxin through a ribonucleoside diphosphate reductase 1 resulting in a release of a water molecule, an oxidized thioredoxin and a dCDP. The dCDP is then phosphorylated through an ATP driven nucleoside diphosphate kinase resulting in an ADP and a dCTP. The dCTP interacts with a water molecule and a hydrogen ion through a dCTP deaminase resulting in a release of an ammonium molecule and a Deoxyuridine triphosphate. The deoxyuridine triphosphate then interacts with a water molecule through a nucleoside triphosphate pyrophosphohydrolase resulting in a release of a hydrogen ion, a phosphate and a dUMP. The dUMP then interacts with a methenyltetrahydrofolate through a thymidylate synthase resulting in a dihydrofolic acid and a 5-thymidylic acid. Then 5-thymidylic acid is then phosphorylated through a nucleoside diphosphate kinase resulting in the release of an ADP and thymidine 5'-triphosphate.

## References
PMID 6308632, PMID 6377309, PMID 1630901, PMID 6330744

Pathway: Pyrimidine Metabolism (SMP0454941)